Terpenoid backbone biosynthesis in Escherichia coli DEC10E
Subsystem of AGORA2 Escherichia coli DEC10E, a genome-scale metabolic model of Escherichia coli DEC10E, version 2.01. It holds 20 reactions and 16 genes.

1. 1-deoxy-D-xylulose 5-phosphate synthase (DXPS), EC 4.1.3.37
   Glyceraldehyde 3-phosphate + H+ + Pyruvate => CO2 + 1-deoxy-D-xylulose 5-phosphate  (cytosol)
   Genes: 868184.3.455.peg

2. 1-deoxy-D-xylulose reductoisomerase, reversible (DXPRIr), EC 1.1.1.267
   1-deoxy-D-xylulose 5-phosphate + H+ + NADPH <=> 2-C-methyl-D-erythritol 4-phosphate + NADP+  (cytosol)
   Genes: BE83_RS22460 or WP_000811930.1

3. 2-C-methyl-D-erythritol 4-phosphate cytidylyltransferase (MEPCT), EC 2.7.7.60
   2-C-methyl-D-erythritol 4-phosphate + CTP + H+ => 4-(cytidine 5-diphospho)-2-C-methyl-D-erythritol + Diphosphate  (cytosol)
   Genes: WP_000246138.1 or BE83_RS09255

4. 4-(cytidine 5-diphospho)-2-C-methyl-D-erythritol kinase (CDPMEK), EC 2.7.1.148
   4-(cytidine 5-diphospho)-2-C-methyl-D-erythritol + ATP => 2-phospho-4-(cytidine 5-diphospho)-2-C-methyl-D-erythritol + ADP + H+  (cytosol)
   Genes: BE83_RS17045

5. 2-C-methyl-D-erythritol 2,4-cyclodiphosphate synthase (MECDPS), EC 4.6.1.12
   2-phospho-4-(cytidine 5-diphospho)-2-C-methyl-D-erythritol => 2-C-methyl-D-erythritol 2,4-cyclodiphosphate + CMP  (cytosol)
   Genes: BE83_RS09260 or WP_001219242.1

6. 2C-methyl-D-erythritol 2,4 cyclodiphosphate dehydratase (MECDPDH2), EC 1.17.7.1
   2-C-methyl-D-erythritol 2,4-cyclodiphosphate + NADH => 1-hydroxy-2-methyl-2-(E)-butenyl 4-diphosphate + H2O + NAD+  (cytosol)
   Genes: BE83_RS10220

7. 1-hydroxy-2-methyl-2-(E)-butenyl 4-diphosphate reductase (dmpp) (DMPPS), EC 1.17.1.2
   1-hydroxy-2-methyl-2-(E)-butenyl 4-diphosphate + H+ + NADH => Dimethylallyl diphosphate + H2O + NAD+  (cytosol)
   Genes: WP_001166395.1 or BE83_RS23125

8. Dimethylallyl-diphosphate:aspulvinone-E dimethylallyltransferase (DMADPMAT)
   Aspulvinone E + 2 Dimethylallyl diphosphate <=> Aspulvinone H + 2 Diphosphate  (cytosol)
   Genes: BE83_RS02105

9. 4-hydroxy-3-methylbut-2-enyl diphosphate reductase (NADP), reversible (DMPPS2r), EC 1.17.1.2
   1-hydroxy-2-methyl-2-(E)-butenyl 4-diphosphate + H+ + NADPH <=> Dimethylallyl diphosphate + H2O + NADP+  (cytosol)
   Genes: BE83_RS23125 or WP_001166395.1

10. dimethylallyl-diphosphate:leachianone-G 2-dimethylallyltransferase (LCNGDMAT)
   Dimethylallyl diphosphate + Leachianone G <=> Diphosphate + Sophoraflavanone G  (cytosol)
   Genes: BE83_RS01335

11. dimethylallyl-diphosphate:naringenin 8-dimethylallyltransferase (NGNDMAT)
   Dimethylallyl diphosphate + Naringenin <=> Flavaprenin + Diphosphate  (cytosol)
   Genes: BE83_RS04760

12. 1-hydroxy-2-methyl-2-(E)-butenyl 4-diphosphate reductase (ipdp) (IPDPS), EC 1.17.1.2
   1-hydroxy-2-methyl-2-(E)-butenyl 4-diphosphate + H+ + NADH => H2O + Isopentenyl diphosphate + NAD+  (cytosol)
   Genes: WP_001166395.1 or BE83_RS23125

13. geranylgeranyltranstransferase (GGTT), EC 2.5.1.81
   2-trans,6-trans,10-trans-geranylgeranyl diphosphate(3-) + Isopentenyl diphosphate => all-trans-Pentaprenyl diphosphate + Diphosphate  (cytosol)
   Genes: BE83_RS06740

14. trans-pentaprenyltranstransferase (PPTT), EC 2.5.1.90
   Isopentenyl diphosphate + all-trans-Pentaprenyl diphosphate => all-trans-Hexaprenyl diphosphate + Diphosphate  (cytosol)
   Genes: BE83_RS06740

15. trans-hexaprenyltranstransferase (HEXTT), EC 2.5.1.30
   all-trans-Hexaprenyl diphosphate + Isopentenyl diphosphate => all-trans-Heptaprenyl diphosphate + Diphosphate  (cytosol)
   Genes: BE83_RS06740

16. all-trans-Heptaprenyltransferase (HETT), EC 2.5.1.90
   all-trans-Heptaprenyl diphosphate + Isopentenyl diphosphate => all-trans-Octaprenyl diphosphate + Diphosphate  (cytosol)
   Genes: BE83_RS06740

17. prenyl transferase (PREN), EC 2.5.1.30
   Farnesyl diphosphate + 4 Isopentenyl diphosphate => all-trans-Heptaprenyl diphosphate + 4 Diphosphate  (cytosol)

18. isopentenyl-diphosphateNAD(P)+ oxidoreductase (IPDPS2), EC 1.17.1.2
   1-hydroxy-2-methyl-2-(E)-butenyl 4-diphosphate + H+ + NADPH => H2O + Isopentenyl diphosphate + NADP+  (cytosol)
   Genes: BE83_RS23125 or WP_001166395.1

19. S-prenyl-L-cysteine:oxygen oxidoreductase (PCYSOR)
   H2O + O2 + Prenyl-L-cysteine => L-cysteine + Hydrogen peroxide + Prenal  (cytosol)
   Genes: WP_001295196.1

20. solanesyl-diphosphate:4-hydroxybenzoate nonaprenyltransferase (SDPNPT)
   4-hydroxybenzoate + all-trans-Nonaprenyl diphosphate; solanesyl diphosphate <=> Nonaprenyl-4-hydroxybenzoate + Diphosphate  (cytosol)
   Genes: BE83_RS02105

Genes: BE83_RS17045, BE83_RS02105, WP_001166395.1, BE83_RS23125, BE83_RS22460, WP_000811930.1, 868184.3.455.peg, BE83_RS06740, BE83_RS01335, BE83_RS10220, BE83_RS09260, WP_001219242.1, WP_000246138.1, BE83_RS09255, BE83_RS04760, WP_001295196.1